Fatty acid oxidation in Escherichia coli O104 H4 str 11 4404
Subsystem of AGORA2 Escherichia coli O104 H4 str 11 4404, a genome-scale metabolic model of Escherichia coli O104 H4 str 11 4404, version 2.01. It holds 21 reactions and 20 genes.

1. acetyl-CoA C-acyltransferase (butanoyl-CoA) (r) (ACACT2r), EC 2.3.1.16
   Acetyl-CoA + Butanoyl-CoA <-> 3-Oxohexanoyl-CoA + CoA  (cytosol)
   Genes: (EUHG_RS20680 or EUHG_RS12495) or (EUHG_RS12495 or WP_000656051.1 or EUHG_RS20680 or WP_001206184.1 or EUHG_RS18220)

2. acetyl-CoA C-acyltransferase (hexanoyl-CoA) (r) (ACACT3r), EC 2.3.1.16
   Acetyl-CoA + Hexanoyl-CoA (n-C6:0CoA) <-> 3-Oxooctanoyl-CoA + CoA  (cytosol)
   Genes: EUHG_RS12495 or EUHG_RS20680

3. acetyl-CoA C-acyltransferase (octanoyl-CoA) (r) (ACACT4r), EC 2.3.1.16
   Acetyl-CoA + Octanoyl-CoA (n-C8:0CoA) <-> 3-Oxodecanoyl-CoA + CoA  (cytosol)
   Genes: EUHG_RS20680 or EUHG_RS12495

4. acetyl-CoA C-acyltransferase (decanoyl-CoA) (r) (ACACT5r), EC 2.3.1.16
   Acetyl-CoA + Decanoyl-CoA (n-C10:0CoA) <-> 3-Oxododecanoyl-CoA + CoA  (cytosol)
   Genes: EUHG_RS12495 or EUHG_RS20680

5. acetyl-CoA C-acyltransferase (dodecanoyl-CoA) (r) (ACACT6r), EC 2.3.1.16
   Acetyl-CoA + Dodecanoyl-CoA (n-C12:0CoA) <-> 3-Oxotetradecanoyl-CoA + CoA  (cytosol)
   Genes: EUHG_RS12495 or EUHG_RS20680

6. acetyl-CoA C-acyltransferase (tetradecanoyl-CoA) (r) (ACACT7r), EC 2.3.1.16
   Acetyl-CoA + Tetradecanoyl-CoA (n-C14:0CoA) <-> 3-oxopalmitoyl-CoA(4-) + CoA  (cytosol)
   Genes: EUHG_RS20680 or EUHG_RS12495

7. O-Acylcarnitine acylhydrolase (ACAH)
   H2O + O-Acylcarnitine <-> R total + L-Carnitine + H+  (cytosol)
   Genes: WP_000815435.1 or EUHG_RS05875

8. crotonobetainyl-CoA: carnitine CoA transferase (CRNCBCT), EC 2.8.3.21
   L-Carnitine + crotonobetainyl-CoA <-> L-Carnitinyl-CoA + crotonobetaine  (cytosol)
   Genes: EUHG_RS09360

9. Butyrobetainyl-CoA conversion to crotonobetainyl-CoA (BBTCOAOX)
   gamma-butyrobetainyl-CoA + NAD+ <-> crotonobetainyl-CoA + H+ + NADH  (cytosol)

10. Acylcoa Hydrolase, Cis, Cis-11, 14-Eicosadienoyl Coenzyme A (CE4843HYDc)
   cis,cis-11,14-eicosadienoyl-CoA + H2O -> CoA + Cis,Cis-11,14-Eicosadienoic Acid + H+  (cytosol)
   Genes: EUHG_RS21550 or EUHG_RS07730

11. (13Z,16Z)-Docosadi-13,16-enoyl-CoA hydrolase (DCOAH)
   (13Z,16Z)-Docosadi-13,16-enoyl-CoA + H2O <-> CoA + 13,16-Docosadienoic acid + 2 H+  (cytosol)
   Genes: EUHG_RS21550 or EUHG_RS07730

12. fatty-acyl-ACP hydrolase (FA80ACPHi), EC 3.1.2.21
   H2O + Octanoyl-ACP (n-C8:0ACP) -> acyl carrier protein + H+ + octanoate (n-C8:0)  (cytosol)
   Genes: EUHG_RS21550 or EUHG_RS07730

13. Acetyl Coenzyme A Acp Transacylase (ACOATA), EC 2.3.1.38
   acyl carrier protein + Acetyl-CoA <-> Acetyl-ACP + CoA  (cytosol)
   Genes: EUHG_RS03280 and EUHG_RS03260

14. fatty-acyl-ACP hydrolase (FAACPH)
   Decanoyl-ACP (n-C10:0ACP) + H2O <-> acyl carrier protein + caprate + H+  (cytosol)
   Genes: EUHG_RS21550 or EUHG_RS07730

15. Malonyl Coenzyme A-Acp Transacylase (MCOATA), EC 2.3.1.85
   acyl carrier protein + Malonyl-CoA <-> CoA + Malonyl-[acyl-carrier protein]  (cytosol)
   Genes: EUHG_RS03275 or WP_000191371.1

16. (3S)-3-Hydroxyacyl-CoA:NAD+ oxidoreductase (HACLCOAOR)
   (S)-3-Hydroxyacyl-CoA + NAD+ <-> 3-Oxoacyl-CoA + H+ + NADH  (cytosol)
   Genes: EUHG_RS20685 or EUHG_RS12490

17. Palmitoyl Coenzyme A Hydrolase (HMR_0366), EC 3.1.2.2
   clupanodonyl CoA + H2O -> clupanodonic acid + CoA + H+  (cytosol)
   Genes: EUHG_RS21550 or EUHG_RS07730

18. Palmitoyl Coenzyme A Hydrolase (HMR_0382), EC 3.1.2.2
   11Z,14Z,17Z-Eicosatrienoyl Coenzyme A + H2O -> 11,14,17-Eicosatrienoic acid + CoA + H+  (cytosol)
   Genes: EUHG_RS07730 or EUHG_RS21550

19. Palmitoyl Coenzyme A Hydrolase (HMR_0414), EC 3.1.2.2
   adrenyl coenzyme A + H2O -> adrenic acid + CoA + H+  (cytosol)
   Genes: EUHG_RS21550 or EUHG_RS07730

20. Palmitoyl-CoA:retinol O-acyltransferase (PCOAAT)
   O2 + Palmitoyl-CoA (n-C16:0CoA) + All-trans-Retinol -> Retinyl Palmitate + CoA + H2O  (cytosol)
   Genes: WP_000086722.1 or EUHG_RS20905

21. (5-Glutamyl)-Peptide:Amino-Acid 5-Glutamyltransferase Arachidonic Acid Metabolism (r0641), EC 3.4.19.14
   H2O + leukotriene C4(2-) <-> L-glutamate + Leukotriene D4  (cytosol)
   Genes: WP_000568407.1 or WP_000513775.1

Genes: EUHG_RS20680, EUHG_RS12495, WP_000656051.1, WP_001206184.1, EUHG_RS18220, WP_000815435.1, EUHG_RS05875, EUHG_RS03280, EUHG_RS03260, EUHG_RS21550, EUHG_RS07730, EUHG_RS09360, EUHG_RS20685, EUHG_RS12490, EUHG_RS03275, WP_000191371.1, WP_000086722.1, EUHG_RS20905, WP_000568407.1, WP_000513775.1